Fatty acid elongation in an organism or community that the file does not name
Subsystem of acIII-FNE-F8_SEED_model (celawson87/reverseEcology), a genome-scale metabolic model of an organism or community that the file does not name. It holds 18 reactions and 5 genes.
The model file names no subsystems; reactions are grouped by the subsystem or pathway that their identifiers have in BiGG, VMH, KEGG or MetaCyc, so a group may be only a fragment of its pathway.

reaction | equation | compartment | EC | gene rule | PMID
rxn03241_c0: (S)-3-Hydroxytetradecanoyl-CoA hydro-lyase | (S)-3-Hydroxytetradecanoyl-CoA <-> H2O + (2E)-Tetradecenoyl-CoA | cytosol_0 | 4.2.1.74 | acIII-FNE-F8_CDS_3779 or acIII-FNE-F8_CDS_4029 or acIII-FNE-F8_CDS_4719 | -
rxn06510_c0: Lauroyl-CoA:acetyl-CoA C-acyltransferase | Lauroyl-CoA + Acetyl-CoA <-> CoA + 3-Oxotetradecanoyl-CoA | cytosol_0 | 2.3.1.16 | acIII-FNE-F8_CDS_3778 or acIII-FNE-F8_CDS_3199 | -
rxn06777_c0: (S)-3-Hydroxytetradecanoyl-CoA:NAD+ oxidoreductase | NAD + (S)-3-Hydroxytetradecanoyl-CoA <-> H+ + NADH + 3-Oxotetradecanoyl-CoA | cytosol_0 | 1.1.1.35 | unknown gene and acIII-FNE-F8_CDS_3779 | -
rxn03244_c0: (S)-Hydroxydecanoyl-CoA:NAD+ oxidoreductase | (S)-Hydroxydecanoyl-CoA + NAD <-> H+ + NADH + 3-Oxodecanoyl-CoA | cytosol_0 | 1.1.1.35 | unknown gene and acIII-FNE-F8_CDS_3779 | -
rxn02680_c0: Octanoyl-CoA:acetyl-CoA C-acyltransferase | Octanoyl-CoA + Acetyl-CoA <-> 3-Oxodecanoyl-CoA + CoA | cytosol_0 | 2.3.1.16 | acIII-FNE-F8_CDS_3778 or acIII-FNE-F8_CDS_3199 | -
rxn03245_c0: (S)-Hydroxydecanoyl-CoA hydro-lyase | (S)-Hydroxydecanoyl-CoA <-> H2O + (2E)-Decenoyl-CoA | cytosol_0 | 4.2.1.74 | acIII-FNE-F8_CDS_3779 or acIII-FNE-F8_CDS_4029 or acIII-FNE-F8_CDS_4719 | -
rxn02911_c0: (S)-3-Hydroxydodecanoyl-CoA hydro-lyase | (S)-3-Hydroxydodecanoyl-CoA <-> (2E)-Dodecenoyl-CoA + H2O | cytosol_0 | 4.2.1.74 | acIII-FNE-F8_CDS_3779 or acIII-FNE-F8_CDS_4029 or acIII-FNE-F8_CDS_4719 | -
rxn03248_c0: Hexanoyl-CoA:acetyl-CoA C-acyltransferase | Hexanoyl-CoA + Acetyl-CoA <-> 3-Oxooctanoyl-CoA + CoA | cytosol_0 | 2.3.1.16 | acIII-FNE-F8_CDS_3778 or acIII-FNE-F8_CDS_3199 | -
rxn03246_c0: (S)-Hydroxyoctanoyl-CoA:NAD+ oxidoreductase | (S)-Hydroxyoctanoyl-CoA + NAD <-> H+ + NADH + 3-Oxooctanoyl-CoA | cytosol_0 | 1.1.1.35 | unknown gene and acIII-FNE-F8_CDS_3779 | -
rxn03239_c0: (S)-3-Hydroxyhexadecanoyl-CoA:NAD+ oxidoreductase | NAD + (S)-3-Hydroxyhexadecanoyl-CoA <-> H+ + 3-Oxopalmitoyl-CoA + NADH | cytosol_0 | 1.1.1.35 | unknown gene and acIII-FNE-F8_CDS_3779 | -
rxn02804_c0: myristoyl-CoA:acetylCoA C-myristoyltransferase | Myristoyl-CoA + Acetyl-CoA <-> 3-Oxopalmitoyl-CoA + CoA | cytosol_0 | 2.3.1.16 | acIII-FNE-F8_CDS_3778 or acIII-FNE-F8_CDS_3199 | -
rxn03242_c0: (S)-3-Hydroxydodecanoyl-CoA:NAD+ oxidoreductase | (S)-3-Hydroxydodecanoyl-CoA + NAD <-> H+ + NADH + 3-Oxododecanoyl-CoA | cytosol_0 | 1.1.1.35 | unknown gene and acIII-FNE-F8_CDS_3779 | -
rxn03243_c0: Decanoyl-CoA:acetyl-CoA C-acyltransferase | Decanoyl-CoA + Acetyl-CoA <-> 3-Oxododecanoyl-CoA + CoA | cytosol_0 | 2.3.1.16 | acIII-FNE-F8_CDS_3778 or acIII-FNE-F8_CDS_3199 | -
rxn03250_c0: (S)-Hydroxyhexanoyl-CoA hydro-lyase | (S)-Hydroxyhexanoyl-CoA <-> H2O + (2E)-Hexenoyl-CoA | cytosol_0 | 4.2.1.74 | acIII-FNE-F8_CDS_3779 or acIII-FNE-F8_CDS_4029 or acIII-FNE-F8_CDS_4719 | -
rxn00874_c0: Acetyl-CoA:acetyl-CoA C-acetyltransferase | Butyryl-CoA + Acetyl-CoA <-> CoA + 3-Oxohexanoyl-CoA | cytosol_0 | 2.3.1.16 | (acIII-FNE-F8_CDS_3778 or acIII-FNE-F8_CDS_3199) or acIII-FNE-F8_CDS_3199 | -
rxn03249_c0: (S)-Hydroxyhexanoyl-CoA:NAD+ oxidoreductase | NAD + (S)-Hydroxyhexanoyl-CoA <-> H+ + NADH + 3-Oxohexanoyl-CoA | cytosol_0 | 1.1.1.35 | unknown gene and acIII-FNE-F8_CDS_3779 | -
rxn03240_c0: (S)-3-Hydroxyhexadecanoyl-CoA hydro-lyase | (S)-3-Hydroxyhexadecanoyl-CoA <-> (2E)-Hexadecenoyl-CoA + H2O | cytosol_0 | 4.2.1.74 | acIII-FNE-F8_CDS_3779 or acIII-FNE-F8_CDS_4029 or acIII-FNE-F8_CDS_4719 | -
rxn03247_c0: (S)-Hydroxyoctanoyl-CoA hydro-lyase | (S)-Hydroxyoctanoyl-CoA <-> H2O + (2E)-Octenoyl-CoA | cytosol_0 | 4.2.1.74 | acIII-FNE-F8_CDS_3779 or acIII-FNE-F8_CDS_4029 or acIII-FNE-F8_CDS_4719 | -

Genes: acIII-FNE-F8_CDS_3779, acIII-FNE-F8_CDS_4029, acIII-FNE-F8_CDS_4719, acIII-FNE-F8_CDS_3778, acIII-FNE-F8_CDS_3199